Organism: Homo sapiens
Category: Metabolic

## Description
A triglyceride (TG, triacylglycerol, TAG, or triacylglyceride) is an ester derived from glycerol and three fatty acids. Triglycerides are the main constituents of body fat in humans and other animals, as well as vegetable fat. They are also present in the blood to enable the bidirectional transference of adipose fat and blood glucose from the liver, and are a major component of human skin oils. (Wikipedia) De novo biosynthesis of triglycerides is also known as the phosphatidic acid pathway, and it is mainly associated with the liver and adipose tissue. All membrane-localized enzymes are coloured dark green in the image. First, dihydroxyacetone phosphate (or glycerone phosphate) from glycolysis is used by the cytosolic enzyme glycerol-3-phosphate dehydrogenase [NAD(+)] to synthesize sn-glycerol 3-phosphate. Second, the mitochondrial outer membrane enzyme glycerol-3-phosphate acyltransferase esterifies an acyl-group to the sn-1 position of sn-glycerol 3-phosphate to form 1-acyl-sn-glycerol 3-phosphate (lysophosphatidic acid or LPA). The next three steps are localized to the endoplasmic reticulum membrane. The enzyme 1-acyl-sn-glycerol-3-phosphate acyltransferase converts LPA into phosphatidic acid (1,2-diacyl-sn-glycerol 3-phosphate) by esterifying an acyl-group to the sn-2 position of the glycerol backbone. Next, magnesium-dependent phosphatidate phosphatase catalyzes the conversion of phosphatidic acid into diacylglycerol. Last, the enzyme diacylglycerol O-acyltransferase synthesizes triacylglycerol from diacylglycerol and a fatty acyl-CoA.

## Proteins
Glycerol-3-phosphate acyltransferase 1, mitochondrial (GPAM, Q9HCL2); Glycerol-3-phosphate dehydrogenase [NAD(+)], cytoplasmic (GPD1, P21695); 1-acyl-sn-glycerol-3-phosphate acyltransferase alpha (AGPAT1, Q99943); Diacylglycerol O-acyltransferase 1 (DGAT1, O75907); Phosphatidate phosphatase LPIN1 (LPIN1, Q14693)

## Metabolites
Anteisoheneicosanoyl-CoA; Anteisopentacosanoyl-CoA; Coenzyme A; DG(a-21:0/20:0/0:0); Dihydroxyacetone phosphate; Eicosanoyl-CoA; Glycerol 3-phosphate; Hydrogen Ion; LPA(a-21:0/0:0); NAD; NADH; PA(a-21:0/20:0); Phosphate; TG(a-21:0/20:0/a-25:0); Water

## Reactions and transport
1. NADH + Dihydroxyacetone phosphate + Hydrogen Ion => NAD + Glycerol 3-phosphate; catalyst: Glycerol-3-phosphate dehydrogenase [NAD(+)], cytoplasmic (GPD1)
2. Anteisoheneicosanoyl-CoA + Glycerol 3-phosphate => Coenzyme A + LPA(a-21:0/0:0); catalyst: Glycerol-3-phosphate acyltransferase 1, mitochondrial (GPAM)
3. Eicosanoyl-CoA + LPA(a-21:0/0:0) => Coenzyme A + PA(a-21:0/20:0); catalyst: 1-acyl-sn-glycerol-3-phosphate acyltransferase alpha (AGPAT1)
4. Water + PA(a-21:0/20:0) => DG(a-21:0/20:0/0:0) + Phosphate; catalyst: Phosphatidate phosphatase LPIN1 (LPIN1)
5. Anteisopentacosanoyl-CoA + DG(a-21:0/20:0/0:0) => Coenzyme A + TG(a-21:0/20:0/a-25:0); catalyst: Diacylglycerol O-acyltransferase 1 (DGAT1)

## Linked pathways
Glycolysis via Dihydroxyacetone phosphate

## References
PMID 18238778, PMID 21873652, PMID 16214399, PMID 8944226, PMID 24549054, PMID 7772607, PMID 14702039, PMID 17974005

Pathway: De Novo Triacylglycerol Biosynthesis TG(a-21:0/20:0/a-25:0) (SMP0038142, PW039046)